Aminobenzoate degradation in Serratia liquefaciens
Subsystem of Serratia_liquefaciens_S38_bc38__testmultiplegenomes_RAST_fbamodel_SEED_model (TheMEMOLab/SalmonMicrobialGenomeAtlas_SMGA), a genome-scale metabolic model of Serratia liquefaciens. It holds 3 reactions and 4 genes.
The model file names no subsystems; reactions are grouped by the subsystem or pathway that their identifiers have in BiGG, VMH, KEGG or MetaCyc, so a group may be only a fragment of its pathway.

reaction | equation | compartment | EC | gene rule | PMID
vanillate:oxygen oxidoreductase (demethylating) | NADH + O2 + H+ + Vanillate → H2O + NAD + Formaldehyde + Protocatechuate | cytosol_0 | 1.14.13.82 | Serratia_liquefaciens_S38_bc38__testmultiplegenomes.RAST.CDS.3877 | -
Acylamide aminohydrolase | H2O + Benzamide → NH3 + Benzoate | cytosol_0 | 3.5.1.4 | Serratia_liquefaciens_S38_bc38__testmultiplegenomes.RAST.CDS.2147 or Serratia_liquefaciens_S38_bc38__testmultiplegenomes.RAST.CDS.929 | -
4-Nitrophenyl phosphate phosphohydrolase | H2O + 4-Nitrophenyl phosphate → Phosphate + PNP | cytosol_0 | 3.1.3.1, 3.1.3.2, 3.1.3.41 | Serratia_liquefaciens_S38_bc38__testmultiplegenomes.RAST.CDS.1463 | -